Clostridium difficile 630 (csbl/Jenior_CdifficileGENRE_2021): Atrazine degradation
Organism: Clostridioides difficile 630
4 reactions and 4 genes.
The model file names no subsystems; reactions are grouped by the subsystem or pathway that their identifiers have in BiGG, VMH, KEGG or MetaCyc, so a group may be only a fragment of its pathway.

1. rxn04779 (rxn04779_c), EC 3.5.4.-
   H2O + H+ + Cyromazine <=> NH3 + N-Cyclopropylammeline  (cytosol)
   Genes: 272563_._8_._peg_._1994 or 272563_._8_._peg_._3642

2. rxn04780 (rxn04780_c), EC 3.5.4.-
   H2O + H+ + N-Cyclopropylammeline <=> NH3 + N-Cyclopropylammelide  (cytosol)
   Genes: 272563_._8_._peg_._1994 or 272563_._8_._peg_._3642

3. rxn04781 (rxn04781_c), EC 3.5.4.-
   H2O + H+ + N-Cyclopropylammelide <=> Cyanuric acid + Cyclopropylamine  (cytosol)
   Genes: 272563_._8_._peg_._1994 or 272563_._8_._peg_._3642

4. biuret amidohydrolase (rxn03849_c), EC 3.5.1.84
   H2O + Biuret <=> NH3 + Allophanate  (cytosol)
   Genes: 272563_._8_._peg_._1842 or 272563_._8_._peg_._2709